One subsystem of AGORA2 Staphylococcus aureus M0780, a genome-scale metabolic model of Staphylococcus aureus M0780, version 2.01: 22 reactions and 27 genes.

reaction | equation | compartment | EC | gene rule | PMID
aldehyde dehydrogenase (aminoacetaldehyde, nad[c]) | Aminoacetaldehyde + H2O + NAD+ ⇌ Glycine + 2 H+ + NADH | cytosol | 1.2.1.3 | U3G_RS14305 or U3G_RS13425 | -
acetoin dehydrogenase | (R)-Acetoin + NAD+ → Diacetyl + H+ + NADH | cytosol | 1.1.1.5 | U3G_RS04420 or U3G_RS17600 | -
2-Oxogluterate synthase | CO2 + NADH + Succinyl-CoA → 2-Oxoglutarate + CoA + NAD+ | cytosol | 1.2.4.2, 1.8.1.4, 2.3.1.61 | U3G_RS10465 or U3G_RS10460 | -
alcohol dehydrogenase (glycerol) | D-Glyceraldehyde + H+ + NADH ⇌ Glycerol + NAD+ | cytosol | 1.1.1.1 | U3G_RS06710 or U3G_RS04530 | -
Dihydroxyacetone phosphotransferase | glycerone + Phosphoenolpyruvate → Dihydroxyacetone phosphate + Pyruvate | cytosol | 2.7.1.121 | U3G_RS06935 or U3G_RS06935 or U3G_RS06930 or U3G_RS06925 | -
D-Lactate Dehydrogenase | D-lactate + NAD+ ⇌ H+ + NADH + Pyruvate | cytosol | 1.1.1.28 | U3G_RS16450 or U3G_RS16270 | -
pyruvate formate lyase | CoA + Pyruvate → Acetyl-CoA + Formate | cytosol | 2.3.1.54 | U3G_RS04905 or U3G_RS04910 | -
acetaldehyde dehydrogenase (acetylating) | Acetaldehyde + CoA + NAD+ ⇌ Acetyl-CoA + H+ + NADH | cytosol | 1.2.1.10 | U3G_RS04530 | -
Acetyl-CoA:carbon-dioxide ligase (ADP-forming) | Acetyl-CoA + Carboxybiotin-carboxyl-carrier protein → Holocarboxylase (biotin covalent bound to Lys residue of apoC) + Malonyl-CoA | cytosol | 6.4.1.2 | U3G_RS11840 and U3G_RS11835 | -
phosphotransacetylase | Acetyl-CoA + phosphate ⇌ Acetyl phosphate + CoA | cytosol | 2.3.1.8 | U3G_RS06625 | -
acetate kinase | Acetate + ATP ⇌ Acetyl phosphate + ADP | cytosol | 2.7.2.1 | U3G_RS11890 | -
acylphosphatase (2) | Acetyl phosphate + H2O → Acetate + H+ + phosphate | cytosol | 3.6.1.7 | U3G_RS10420 | -
pyruvate oxidase | H2O + Pyruvate + Ubiquinone-8 → Acetate + CO2 + Ubiquinol-8 | cytosol | 1.2.2.2 | U3G_RS16350 or U3G_RS16350 | -
pyruvate decarboxylase | H+ + Pyruvate → Acetaldehyde + CO2 | cytosol | 4.1.1.1 | U3G_RS04720 | -
Hydroxyacylglutathione Hydrolase | H2O + (R)-S-lactoylglutathionate(1-) → Reduced glutathione + H+ + D-lactate | cytosol | 3.1.2.6 | U3G_RS11090 | -
D-Lactate dehydrogenase irreversible | 2 Ferricytochrome c + D-lactate → 2 Ferrocytochrome C + 2 H+ + Pyruvate | cytosol | 1.1.2.4, 1.1.2.5 | U3G_RS16270 or U3G_RS16450 | -
D-lactate dehydrogenase | D-lactate + Ubiquinone-8 → Pyruvate + Ubiquinol-8 | cytosol | 1.1.2.4 | U3G_RS16450 or U3G_RS16270 | -
Lactaldehyde Dehydrogenase | H2O + (S)-lactaldehyde + NAD+ → 2 H+ + L-lactate + NADH | cytosol | 1.2.1.22 | U3G_RS04625 | -
L-Lactate dehydrogenase, irreversible | 2 Ferricytochrome c + L-lactate → 2 Ferrocytochrome C + 2 H+ + Pyruvate | cytosol | - | U3G_RS04980 or U3G_RS16665 | -
L-Lactate dehydrogenase (ubiquinone) | L-lactate + Ubiquinone-8 → Pyruvate + Ubiquinol-8 | cytosol | 1.1.2.3 | U3G_RS04980 or U3G_RS16665 | -
L-Lactate dehydrogenase (menaquinone) | L-lactate + Menaquinone 8 → Menaquinol 8 + Pyruvate | cytosol | 1.1.2.3 | U3G_RS04980 or U3G_RS16665 | -
Malic Enzyme (NADP) | L-malate + NADP+ → CO2 + NADPH + Pyruvate | cytosol | 1.1.1.40 | U3G_RS11845 | -

Genes: U3G_RS14305, U3G_RS13425, U3G_RS04530, U3G_RS11840, U3G_RS11835, U3G_RS11890, U3G_RS04420, U3G_RS17600, U3G_RS10420, U3G_RS10465, U3G_RS10460, U3G_RS06710, U3G_RS06935, U3G_RS06930, U3G_RS06925, U3G_RS16270, U3G_RS16450, U3G_RS11090, U3G_RS04625, U3G_RS04980, U3G_RS16665, U3G_RS11845, U3G_RS04905, U3G_RS04910, U3G_RS16350, U3G_RS06625, U3G_RS04720

Subsystem: Pyruvate metabolism